Vitamin B6 metabolism in Blautia torques ERR1204037
Subsystem of AGORA2 Blautia torques ERR1204037, a genome-scale metabolic model of Blautia torques ERR1204037, version 2.01. It holds 7 reactions and 6 genes.

1. Erythrose 4-phosphate dehydrogenase, EC 1.2.1.72
   D-Erythrose 4-phosphate + H2O + NAD+ ⇌ 4-Phospho-D-erythronate + 2 H+ + NADH  (cytosol)
   Genes: ERR1204037.contigs.RAST.CDS.2215

2. Pyridoxine biosynthesis glutamine amidotransferase, EC 2.4.2.-
   Glyceraldehyde 3-phosphate + L-glutamine + D-ribulose 5-phosphate(2-) → L-glutamate + 3 H2O + H+ + phosphate + Pyridoxal 5-phosphate  (cytosol)
   Genes: ERR1204037.contigs.RAST.CDS.2616 or ERR1204037.contigs.RAST.CDS.2615

3. O-Phospho-4-hydroxy-L-threonine:2-oxoglutarate aminotransferase, EC 2.6.1.52
   L-glutamate + 2-Oxo-3-hydroxy-4-phosphobutanoate ⇌ 2-Oxoglutarate + O-Phospho-4-hydroxy-L-threonine  (cytosol)
   Genes: ERR1204037.contigs.RAST.CDS.40

4. 4-Hydroxy-L-threonine synthase, EC 4.2.3.1
   H2O + O-Phospho-4-hydroxy-L-threonine → 4-Hydroxy-L-threonine + phosphate  (cytosol)
   Genes: ERR1204037.contigs.RAST.CDS.2589

5. Pyridoxamine Kinase, EC 2.7.1.35
   ATP + Pyridoxamine → ADP + H+ + Pyridoxamine 5-phosphate  (cytosol)
   Genes: ERR1204037.contigs.RAST.CDS.2353

6. Pyridoxal Kinase, EC 2.7.1.35
   ATP + Pyridoxal → ADP + H+ + Pyridoxal 5-phosphate  (cytosol)
   Genes: ERR1204037.contigs.RAST.CDS.2353

7. Pyridoxine Kinase, EC 2.7.1.35
   ATP + Pyridoxine → ADP + H+ + Pyridoxine 5-phosphate  (cytosol)
   Genes: ERR1204037.contigs.RAST.CDS.2353